Pyruvate metabolism in Stenotrophomonas rhizophila QL P4
Subsystem of EMBL GEMs Stenotrophomonas rhizophila QL P4, a genome-scale metabolic model of Stenotrophomonas rhizophila QL P4. It holds 12 reactions and 13 genes.
The model file names no subsystems; reactions are grouped by the subsystem or pathway that their identifiers have in BiGG, VMH, KEGG or MetaCyc, so a group may be only a fragment of its pathway.

- Acetate + ATP + CoA → Acetyl-CoA + AMP + Diphosphate in the cytosol. Acetyl-CoA synthetase (EC 6.2.1.1), encoded by WP_068847881.1.
- Acetate + Succinyl-CoA ⇌ Acetyl-CoA + Succinate in the cytosol. Succinyl-CoA:acetate CoA transferase (EC 2.8.3.18), encoded by WP_068848813.1.
- Acetol + H+ + NADPH → (S)-Propane-1,2-diol + NADP+ in the cytosol. Aldose reductase (acetol), no gene assigned.
- FAD + L-Malate → FADH2 + Oxaloacetate in the cytosol. (S)-Malate:(acceptor) oxidoreductase (EC 1.1.5.4), encoded by WP_068850086.1.
- H+ + Oxaloacetate → CO2 + Pyruvate in the cytosol. Oxaloacetate decarboxylase (EC 4.1.1.3), encoded by WP_068848083.1.
- D-Lactate + NAD+ ⇌ H+ + NADH + Pyruvate in the cytosol. D-lactate dehydrogenase (EC 1.1.1.28), encoded by WP_068850245.1.
- CoA + H+ + Pyruvate + Flavodoxin (oxidized) - obsolete → Acetyl-CoA + CO2 + Flavodoxin (reduced) - obsolete in the cytosol. Pyruvate flavodoxin oxidoreductase (EC 1.2.7.-, 1.2.7.1), encoded by (WP_068850999.1 and WP_068852549.1) or (WP_068852549.1 and WP_068852953.1).
- L-Lactate ⇌ D-Lactate in the cytosol. Lactate racemase (EC 5.1.2.1), no gene assigned.
- Reduced glutathione + D-Lactaldehyde + NAD+ ⇌ H+ + (R)-S-Lactoylglutathione + NADH in the cytosol. D-Lactaldehyde NAD+ oxidoreductase (glutathione-formylating), encoded by WP_068853983.1.
- ATP [cytosol] + H2O [cytosol] + Sodium [cytosol] → ADP [cytosol] + H+ [cytosol] + Phosphate [cytosol] + Sodium [extracellular space]. Sodium transport out via ABC system (EC 3.6.3.15, 3.6.3.7), encoded by WP_068854387.1 and WP_068854388.1.
- Acetaldehyde + H+ + NADH → Ethanol + NAD+ in the cytosol. Alcohol dehydrogenase  reverse rxn  acetaldehyde   ethanol (EC 1.1.1.71), encoded by WP_068848892.1 or WP_068853658.1.
- Ethanol + NAD+ ⇌ Acetaldehyde + H+ + NADH in the cytosol. Alcohol dehydrogenase (ethanol) (EC 1.1.1.71), encoded by WP_068848892.1 or WP_068853658.1 or WP_068853983.1.

Genes: WP_068847881.1, WP_068848892.1, WP_068853658.1, WP_068853983.1, WP_068850086.1, WP_068850245.1, WP_068854387.1, WP_068854388.1, WP_068848083.1, WP_068850999.1, WP_068852549.1, WP_068852953.1, WP_068848813.1